One subsystem of lb-wt_stationary_phaseContext_Model (extrevaro/e-merlin), a genome-scale metabolic model of Pseudomonas putida KT2440: 4 reactions and 4 genes.
The model file names no subsystems; reactions are grouped by the subsystem or pathway that their identifiers have in BiGG, VMH, KEGG or MetaCyc, so a group may be only a fragment of its pathway.

- Gallic acid + O2 -> 2 H+ + 4-oxalomesaconate (keto form) in the cytosol. Gallic acid dioxygenase, encoded by PP_2518.
- 4-oxalomesaconate (keto form) <-> 4-Carboxy-2-hydroxyhexa-2,4-dienedioate in the cytosol. 4 oxalmesaconate isomerase (EC 5.3.3.10), encoded by PP_2513.
- H2O + 4-Carboxy-2-hydroxyhexa-2,4-dienedioate -> 4-oxalcitromalate in the cytosol. 4 oxalmesaconate hydratase (EC 4.2.1.80), encoded by PP_2515.
- 4-oxalcitromalate -> Oxaloacetate + Pyruvate in the cytosol. 4 oxalcitromalate aldolase (EC 4.1.3.17), encoded by PP_2514.

Subsystem: Aromatic Compounds Degradation, Gallic acid Metabolism